adenine salvage in an organism or community that the file does not name
Subsystem of bin_004 (David-Lee86/min-com-choc), a genome-scale metabolic model of an organism or community that the file does not name. It holds 3 reactions and 7 genes.

1. Adenine aminohydrolase (ADENINE-DEAMINASE-RXN)
   H+ + H2O + adenine → ammonium + hypoxanthine  (cytosol)
   Genes: (bin_004_contig2_101892_102080_+) or (bin_004_contig2_101225_101788_+) or (bin_004_contig2_102059_102850_+)

2. IMP:pyrophosphate phosphoribosyltransferase (HYPOXANPRIBOSYLTRAN-RXN)
   hypoxanthine + 5-phospho-α-D-ribose 1-diphosphate → IMP + diphosphate  (cytosol)
   Genes: (bin_004_contig5_33241_33777_-) or (bin_004_contig5_33774_34277_-) or (bin_004_contig5_34301_35080_-)

3. AMP:pyrophosphate phosphoribosyltransferase (ADENPRIBOSYLTRAN-RXN)
   adenine + 5-phospho-α-D-ribose 1-diphosphate → AMP + diphosphate  (cytosol)
   Genes: bin_004_contig1_94326_94862_+

Genes: bin_004_contig2_101892_102080_+, bin_004_contig2_101225_101788_+, bin_004_contig2_102059_102850_+, bin_004_contig5_33241_33777_-, bin_004_contig5_33774_34277_-, bin_004_contig5_34301_35080_-, bin_004_contig1_94326_94862_+